Nicotinate and nicotinamide metabolism in Streptococcus pyogenes
Subsystem of 1314.999 (emmamglass/Bacterial_Pathogens_GENRE_Database), a genome-scale metabolic model of Streptococcus pyogenes. It holds 13 reactions and 17 genes.
The model file names no subsystems; reactions are grouped by the subsystem or pathway that their identifiers have in BiGG, VMH, KEGG or MetaCyc, so a group may be only a fragment of its pathway.
Identifiers like sph:MGAS10270_Spy0141 are KEGG genes, often of other species, which seem to stand in for this genome's matching genes.

1. Nadase (rxn20263_c), EC 3.2.2.5, 3.2.2.6
   H2O + NAD → Nicotinamide + ADPribose + H+  (cytosol)
   Genes: sph:MGAS10270_Spy0141

2. N-Ribosylnicotinamide:orthophosphate ribosyltransferase (rxn01646_c), EC 2.4.2.1
   Phosphate + N-Ribosylnicotinamide ⇌ H+ + Nicotinamide + Ribose 1-phosphate  (cytosol)
   Genes: spy:SPy_0894 or soz:Spy49_0707

3. Nicotinamidase (rxn38280_c), EC 3.5.1.19, 3.5.1.4
   H2O + Nicotinamide ⇌ NH3 + Niacin  (cytosol)
   Genes: ast:Asulf_01056

4. Nicotinate D-ribonucleoside:orthophosphate ribosyltransferase (rxn01647_c), EC 2.4.2.1
   Nicotinate D-ribonucleoside + Phosphate ⇌ H+ + Niacin + Ribose 1-phosphate  (cytosol)
   Genes: spy:SPy_0894 or soz:Spy49_0707

5. Nicotinate Phosphoribosyltransferase (rxn31946_c), EC 2.4.2.11
   PPi + Nicotinate ribonucleotide ⇌ PRPP + Niacin  (cytosol)
   Genes: aaxa:NCTC10138_01451 or spi:MGAS10750_Spy1467

6. Rxnbwi-19.X (rxn38696_c), EC 2.7.1.23
   ATP + NAD ⇌ NADP + ADP + H+  (cytosol)
   Genes: spy:SPy_1126

7. Atp:Nicotinamide-Nucleotide Adenylyltransferase, Nucleus (rxn35311_c), EC 2.7.7.1, 2.7.7.18
   Nicotinamide ribonucleotide + ATP ⇌ NAD + PPi  (cytosol)
   Genes: smf:Smon_0517 or spa:M6_Spy0291 or pxv:FXF36_12410 or mul:MUL_3692

8. ATP:N-ribosylnicotinamide 5'-phosphotransferase (rxn01671_c), EC 2.7.1.22
   N-Ribosylnicotinamide + ATP ⇌ ADP + H+ + Nicotinamide ribonucleotide  (cytosol)
   Genes: smf:Smon_0517

9. Nicotinamide ribonucleotide phosphohydrolase (rxn30860_c), EC 3.1.3.5
   H2O + Nicotinamide ribonucleotide ⇌ Phosphate + N-Ribosylnicotinamide  (cytosol)
   Genes: soz:Spy49_0686c or bih:BIP78_1623 or spy:SPy_0872 or paee:R70331_06225

10. Nicotinamide-D-ribonucleotide amidohydrolase (rxn01669_c), EC 3.5.1.42
   H2O + Nicotinamide ribonucleotide ⇌ NH3 + Nicotinate ribonucleotide  (cytosol)
   Genes: spg:SpyM3_1801

11. Atp:Nicotinamide-Nucleotide Adenylyltransferase, Nucleus (rxn35310_c), EC 2.7.7.1, 2.7.7.18
   Nicotinate ribonucleotide + ATP → Deamido-NAD + PPi  (cytosol)
   Genes: smf:Smon_0517 or spa:M6_Spy0291 or pxv:FXF36_12410 or mul:MUL_3692

12. Nad(+) Synthetase (rxn32216_c), EC 6.3.1.5, 6.3.5.1
   ATP + NH3 + Deamido-NAD → NAD + PPi + AMP + 2 H+  (cytosol)
   Genes: spi:MGAS10750_Spy1466

13. Nicotinate D-ribonucleotide phosphohydrolase (rxn02400_c), EC 3.1.3.5
   H2O + Nicotinate ribonucleotide → Nicotinate D-ribonucleoside + Phosphate  (cytosol)
   Genes: soz:Spy49_0686c or bih:BIP78_1623 or spy:SPy_0872 or paee:R70331_06225